Methane metabolism in Escherichia coli 99 1781
Subsystem of AGORA2 Escherichia coli 99 1781, a genome-scale metabolic model of Escherichia coli 99 1781, version 2.01. It holds 5 reactions and 6 genes.

- D-arabino-6-Phospho-hex-3-ulose <-> D-Fructose 6-phosphate in the cytosol. 6-phospho-3-hexuloisomerase (EC 5.3.1.27), encoded by BC65_RS15775 or WP_001149589.1.
- alpha,beta-Dihydroxyethyl-ThDP + formaldehyde <-> glycerone + proton + Thiamine diphosphate in the cytosol. alpha,beta-Dihydroxyethyl-TPP:formaldehyde glycolaldehydetransferase, encoded by WP_000006821.1.
- formaldehyde + D-xylulose 5-phosphate(2-) <-> glycerone + Glyceraldehyde 3-phosphate in the cytosol. D-Xylulose-5-phosphate:formaldehyde glycolaldehydetransferase, encoded by WP_000006821.1.
- hydroxymethylglutathione + Nicotinamide adenine dinucleotide <-> S-formylglutathionate(1-) + proton + Nicotinamide adenine dinucleotide - reduced in the cytosol. formaldehyde dehydrogenase (EC 1.1.1, 1.1.1.284), encoded by WP_000842102.1 or BC65_RS21130.
- S-(hydroxymethyl)glutathione(1-) + Nicotinamide adenine dinucleotide phosphate <-> S-formylglutathionate(1-) + proton + Nicotinamide adenine dinucleotide phosphate - reduced in the cytosol. S-(hydroxymethyl)glutathione:NADP+ oxidoreductase (EC 1.1.1.284), encoded by WP_000646142.1 or (BC65_RS21130 or WP_000842102.1).

Genes: BC65_RS15775, WP_001149589.1, WP_000006821.1, WP_000842102.1, BC65_RS21130, WP_000646142.1